Transport in Campylobacter concisus
Subsystem of 199.248 (emmamglass/ProbioticsAndWomensHealth), a genome-scale metabolic model of Campylobacter concisus. It holds 41 reactions.
The model file names no subsystems; reactions are grouped by the subsystem or pathway that their identifiers have in BiGG, VMH, KEGG or MetaCyc, so a group may be only a fragment of its pathway.

1. - (rxn32502_c)
   L-Glutamate [extracellular] + L-Proline [extracellular] ⇌ L-Glutamate [cytosol] + L-Proline [cytosol]

2. D-Glucose 6-phosphate transport via proton symport (rxn12575_c)
   H+ [extracellular] + D-glucose-6-phosphate [extracellular] ⇌ H+ [cytosol] + D-glucose-6-phosphate [cytosol]

3. Glucose-6-phosphate transport via phosphate antiport (rxn05563_c)
   2 Phosphate [extracellular] + D-glucose-6-phosphate [extracellular] ⇌ 2 Phosphate [cytosol] + D-glucose-6-phosphate [cytosol]

4. magnesium transport in/out via permease (no H+) (rxn05616_c), EC 1.A.35.-.-
   Mg [extracellular] ⇌ Mg [cytosol]

5. deoxyuridine transport via diffusion (extracellular to periplasm) (rxn08377_c)
   Deoxyuridine [extracellular] ⇌ Deoxyuridine [cytosol]

6. TRANS-RXN-227.cm (rxn29082_c)
   Citrulline [extracellular] ⇌ Citrulline [cytosol]

7. Trans-Rxnbwi-115362.Ce.Maizeexp.Val_Val (rxn05245_c)
   L-Valine [extracellular] ⇌ L-Valine [cytosol]

8. Folate Transport (Plasma Membrane) (rxn29888_c)
   Folate [extracellular] ⇌ Folate [cytosol]

9. Thiamine Transport Via Abc System (rxn05177_c), EC 7.6.2.p
   Thiamin [extracellular] + H2O [extracellular] + ATP [cytosol] → ADP [cytosol] + Phosphate [cytosol] + H+ [cytosol] + Thiamin [cytosol]

10. Cotransport of L-phenylalanine and H+ (rxn40745_c)
   2 L-Phenylalanine [extracellular] + 2 H+ [extracellular] ⇌ 2 L-Phenylalanine [cytosol] + 2 H+ [cytosol]

11. Chloride/Proton Antiport (rxn08233_c)
   2 Cl- [extracellular] + H+ [extracellular] ⇌ 2 Cl- [cytosol] + H+ [cytosol]

12. Vitamin B6 Transport (Plasma Membrane) (rxn13097_c)
   Pyridoxol [extracellular] ⇌ Pyridoxol [cytosol]

13. EX_tyr_L_e (rxn10974_c)
   L-Tyrosine [extracellular] ⇌ L-Tyrosine [cytosol]

14. Light_rxn_1 (rxn31584_c)
   2 NADPH [cytosol] + O2 [cytosol] + 14 H+ [cytosol] → 2 H2O [extracellular] + 2 NADP [cytosol] + 12 H+ [extracellular]

15. TRANS-RXN0-240.cp (rxn29122_c)
   BIOT [extracellular] ⇌ BIOT [cytosol]

16. nitrite Reductase (Menaquinole-8, periplasm) (rxn09019_c)
   Nitrite [extracellular] + 3 Menaquinol 8 [extracellular] + H+ [extracellular] → 3 Menaquinone 8 [cytosol] + 2 H2O [cytosol] + NH3 [cytosol]

17. Trithionate Reductase (rxn30531_c)
   Trithionate [extracellular] + Menaquinol 8 [extracellular] ⇌ Sulfite [cytosol] + H2S2O3 [cytosol] + Menaquinone 8 [cytosol]

18. Nonpolar-Amino-Acid-Transporting Atpase (rxn18585_c), EC 3.6.3.22
   L-Tryptophan [extracellular] + H2O [extracellular] + ATP [cytosol] → ADP [cytosol] + Phosphate [cytosol] + L-Tryptophan [cytosol] + H+ [cytosol]

19. cobalt (Co+2) transport via diffusion (extracellular to periplasm) (rxn08241_c)
   Co2+ [extracellular] ⇌ Co2+ [cytosol]

20. adenosine transport via diffusion (extracellular to periplasm) (rxn08069_c)
   Adenosine [extracellular] ⇌ Adenosine [cytosol]

21. Cotransport of L-methionine and H+ (rxn47471_c)
   2 L-Methionine [extracellular] + 2 H+ [extracellular] ⇌ 2 L-Methionine [cytosol] + 2 H+ [cytosol]

22. Cotransport of L-histidine and H+ (rxn44825_c)
   2 L-Histidine [extracellular] + 2 H+ [extracellular] ⇌ 2 H+ [cytosol] + 2 L-Histidine [cytosol]

23. Cotransport of L-leucine and H+ (rxn46214_c)
   2 L-Leucine [extracellular] + 2 H+ [extracellular] ⇌ 2 H+ [cytosol] + 2 L-Leucine [cytosol]

24. Nicotinamide Transport (rxn10867_c)
   Nicotinamide [extracellular] ⇌ Nicotinamide [cytosol]

25. sulfate transport via sodium symport (rxn12811_c)
   Sulfate [extracellular] + 2 Na+ [extracellular] ⇌ 2 Na+ [cytosol] + Sulfate [cytosol]

26. Phosphate-Transporting Atpase (rxn05145_c), EC 3.6.3.27, 3.A.1.7.-, 7.3.2.1
   H2O [extracellular] + Phosphate [extracellular] + ATP [cytosol] → ADP [cytosol] + 2 Phosphate [cytosol] + H+ [cytosol]

27. Pantothenate transport via diffusion (extracellular to periplasm) (rxn09166_c)
   PAN [extracellular] ⇌ PAN [cytosol]

28. Cotransport of L-cysteine and H+ (rxn47074_c)
   2 H+ [extracellular] + 2 L-Cysteine [extracellular] ⇌ 2 H+ [cytosol] + 2 L-Cysteine [cytosol]

29. Riboflavin permease (rxn05224_c)
   Riboflavin [extracellular] ⇌ Riboflavin [cytosol]

30. manganese transport in via permease (no H+) (rxn08947_c)
   Mn2+ [extracellular] ⇌ Mn2+ [cytosol]

31. calcium (Ca+2) transport via diffusion (extracellular to periplasm) (rxn08186_c)
   Ca2+ [extracellular] ⇌ Ca2+ [cytosol]

32. L-threonine  via sodium symport (periplasm) (rxn09306_c)
   L-Threonine [extracellular] + Na+ [extracellular] ⇌ L-Threonine [cytosol] + Na+ [cytosol]

33. L-Lysine Transport Out Via Proton Antiport Reversible (rxn05305_c)
   L-Lysine [extracellular] + H+ [extracellular] ⇌ L-Lysine [cytosol] + H+ [cytosol]

34. Cotransport of L-glycine and H+ (rxn42058_c)
   2 Glycine [extracellular] + 2 H+ [extracellular] ⇌ 2 Glycine [cytosol] + 2 H+ [cytosol]

35. L-Isoleucine Transport In Via Sodium Symport (rxn05241_c)
   L-Isoleucine [extracellular] + Na+ [extracellular] ⇌ L-Isoleucine [cytosol] + Na+ [cytosol]

36. Asparagine/Na+ symporter (rxn34491_c)
   L-Asparagine [extracellular] + Na+ [extracellular] ⇌ L-Asparagine [cytosol] + Na+ [cytosol]

37. Cotransport of L-serine and H+ (rxn42988_c)
   2 L-Serine [extracellular] + 2 H+ [extracellular] ⇌ 2 L-Serine [cytosol] + 2 H+ [cytosol]

38. D-Glucose Transport Via Pep:Pyr Pts (rxn05226_c)
   D-Glucose [extracellular] + Phosphoenolpyruvate [cytosol] → Pyruvate [cytosol] + D-glucose-6-phosphate [cytosol]

39. Aspartate:Na+ symporter (rxn34357_c)
   L-Aspartate [extracellular] + Na+ [extracellular] ⇌ L-Aspartate [cytosol] + Na+ [cytosol]

40. Cotransport of L-alanine and H+ (rxn47859_c)
   2 L-Alanine [extracellular] + 2 H+ [extracellular] ⇌ 2 L-Alanine [cytosol] + 2 H+ [cytosol]

41. sodium independent glutamine/arginine exchange (rxn27379_c)
   L-Arginine [extracellular] + L-Glutamine [extracellular] ⇌ L-Arginine [cytosol] + L-Glutamine [cytosol]